Cardiolipin Biosynthesis CL(8:0/i-13:0/i-15:0/18:0) (SMP0433004)

Organism: Mus musculus
Category: Metabolite Pathway / Metabolic

Summary
Cardiolipin (CL) is an important component of the inner mitochondrial membrane where it constitutes about 20% of the total lipid composition. It is essential for the optimal function of numerous enzymes that are involved in mitochondrial energy metabolism (Wikipedia). Cardiolipin biosynthesis occurs mainly in the mitochondria, but there also exists an alternative synthesis route for CDP-diacylglycerol that takes place in the endoplasmic reticulum. This second route may supplement this pathway. All membrane-localized enzymes are coloured dark green in the image. First, dihydroxyacetone phosphate (or glycerone phosphate) from glycolysis is used by the cytosolic enzyme glycerol-3-phosphate dehydrogenase [NAD(+)] to synthesize sn-glycerol 3-phosphate. Second, the mitochondrial outer membrane enzyme glycerol-3-phosphate acyltransferase esterifies an acyl-group to the sn-1 position of sn-glycerol 3-phosphate to form 1-acyl-sn-glycerol 3-phosphate (lysophosphatidic acid or LPA). Third, the enzyme 1-acyl-sn-glycerol-3-phosphate acyltransferase converts LPA into phosphatidic acid (PA or 1,2-diacyl-sn-glycerol 3-phosphate) by esterifying an acyl-group to the sn-2 position of the glycerol backbone. PA is then transferred to the inner mitochondrial membrane to continue cardiolipin synthesis. Fourth, magnesium-dependent phosphatidate cytidylyltransferase catalyzes the conversion of PA into CDP-diacylglycerol. Fifth, CDP-diacylglycerol--glycerol-3-phosphate 3-phosphatidyltransferase synthesizes phosphatidylglycerophosphate (PGP). Sixth, phosphatidylglycerophosphatase and protein-tyrosine phosphatase dephosphorylates PGP to form phosphatidylglycerol (PG). Last, cardiolipin synthase catalyzes the synthesis of cardiolipin by transferring a phosphatidyl group from a second CDP-diacylglycerol to PG. It requires a divalent metal cation cofactor.

References
PMID 3027100, PMID 3755721, PMID 3015943, PMID 1721057, PMID 16682971, PMID 16141072